One subsystem of phaeogem Ectocarpus sp3 FEMALE, a genome-scale metabolic model of Ectocarpus: 5 reactions and 16 genes.

reaction | equation | compartment | EC | gene rule | PMID
5-Phospho-D-ribosylamine:glycine ligase (ADP-forming) | 5-phospho-β-D-ribosylamine + ATP + glycine => H+ + ADP + phosphate + N1-(5-phospho-β-D-ribosyl)glycinamide | cytosol | - | (Ecto_sp3_F_contig860_16784_1) or (Ecto_sp3_F_contig118_1483_1) or (Ecto_sp3_F_contig692_15013_1) or (Ecto_sp3_F_contig646_14525_1) or (Ecto_sp3_F_contig7318_15452_1) or (Ecto_sp3_F_contig415_11042_1 and Ecto_sp3_F_contig2568_7729_1) or (Ecto_sp3_F_contig692_15013_1 and Ecto_sp3_F_contig860_16784_1) | -
10-Formyltetrahydrofolate:5'-phosphoribosylglycinamide | an N10-formyltetrahydrofolate + N1-(5-phospho-β-D-ribosyl)glycinamide <=> a tetrahydrofolate + N2-formyl-N1-(5-phospho-β-D-ribosyl)glycinamide + H+ | cytosol | - | (Ecto_sp3_F_contig860_16784_1) or (Ecto_sp3_F_contig692_15013_1) or (Ecto_sp3_F_contig415_11042_1 and Ecto_sp3_F_contig2568_7729_1) or (Ecto_sp3_F_contig692_15013_1 and Ecto_sp3_F_contig860_16784_1) | -
5'-Phosphoribosylformylglycinamide:L-glutamine amido-ligase | N2-formyl-N1-(5-phospho-β-D-ribosyl)glycinamide + ATP + L-glutamine + H2O => phosphate + 2-(formamido)-N1-(5-phospho-β-D-ribosyl)acetamidine + H+ + L-glutamate + ADP | cytosol | - | (Ecto_sp3_F_contig7106_15203_1) or (Ecto_sp3_F_contig4022_10821_1) | -
2-(Formamido)-N1-(5-phosphoribosyl)acetamidine cyclo-ligase | ATP + 2-(formamido)-N1-(5-phospho-β-D-ribosyl)acetamidine => H+ + ADP + phosphate + 5-amino-1-(5-phospho-β-D-ribosyl)imidazole | cytosol | - | (Ecto_sp3_F_contig415_11042_1 and Ecto_sp3_F_contig2568_7729_1) or (Ecto_sp3_F_contig692_15013_1 and Ecto_sp3_F_contig860_16784_1) or (Ecto_sp3_F_contig118_1483_1) or (Ecto_sp3_F_contig860_16784_1) or (Ecto_sp3_F_contig646_14525_1) or (Ecto_sp3_F_contig692_15013_1) | -
5-Phosphoribosylamine:pyrophosphate phosphoribosyltransferase | 5-phospho-β-D-ribosylamine + diphosphate + L-glutamate <=> 5-phospho-α-D-ribose 1-diphosphate + L-glutamine + H2O | cytosol | - | (Ecto_sp3_F_contig1394_2890_1 and Ecto_sp3_F_contig13740_2770_1 and Ecto_sp3_F_contig6485_14547_1) or (Ecto_sp3_F_contig2789_8321_1) or (Ecto_sp3_F_contig5355_13028_1 and Ecto_sp3_F_contig5238_12848_1) or (Ecto_sp3_F_contig2152_6469_1) or (Ecto_sp3_F_contig5238_12848_1) or (Ecto_sp3_F_contig13740_2770_1) or (Ecto_sp3_F_contig1394_2890_1) or (Ecto_sp3_F_contig6485_14547_1) or (Ecto_sp3_F_contig1394_2890_1 and Ecto_sp3_F_contig6485_14547_1) | -

Genes: Ecto_sp3_F_contig415_11042_1, Ecto_sp3_F_contig2568_7729_1, Ecto_sp3_F_contig692_15013_1, Ecto_sp3_F_contig860_16784_1, Ecto_sp3_F_contig118_1483_1, Ecto_sp3_F_contig646_14525_1, Ecto_sp3_F_contig7106_15203_1, Ecto_sp3_F_contig4022_10821_1, Ecto_sp3_F_contig7318_15452_1, Ecto_sp3_F_contig1394_2890_1, Ecto_sp3_F_contig13740_2770_1, Ecto_sp3_F_contig6485_14547_1, Ecto_sp3_F_contig2789_8321_1, Ecto_sp3_F_contig5355_13028_1, Ecto_sp3_F_contig5238_12848_1, Ecto_sp3_F_contig2152_6469_1

Subsystem: 5-aminoimidazole ribonucleotide biosynthesis I